A KEGG organism pathway
Organism: Methanoculleus marisnigri (Prokaryotes > Archaea > Methanobacteriota > Methanoculleus)
The steps and any description are KEGG's general ones. This genome's genes are matched to them by orthology.

Reactions:
- Nitrogen => Ammonia. 16 ATP + Nitrogen + 8 Reduced ferredoxin + 8 H+ + 16 H2O <=> 16 Orthophosphate + 16 ADP + 8 Oxidized ferredoxin + 2 Ammonia + Hydrogen (R05185, EC 1.18.6.1). Catalysed by nitrogenase iron protein NifH: Memar_1937.

This pathway is Nitrogen cycle - Methanoculleus marisnigri.
KEGG pathway mem01310
Class: Pathway map
